GCA_025147485.1 (dienerlab/2026_strain_course): 2'-deoxy-alpha-D-ribose 1-phosphate degradation
Organism: an organism or community that the file does not name
5 reactions and 1 gene.

1. acetaldehyde:NAD+ oxidoreductase (CoA-acetylating), EC 1.2.1.10
   NAD + CoA + Acetaldehyde ⇌ H+ + NADH + Acetyl-CoA  (cytosol)

2. D-Ribose 1,5-phosphomutase, EC 5.4.2.2
   Ribose 1-phosphate ⇌ ribose-5-phosphate  (cytosol)
   Genes: CP102263_1_3243

3. butanal:NAD+ oxidoreductase (CoA-acylating), EC 1.2.1.10
   NAD + CoA + Butanal ⇌ H+ + NADH + Butyryl-CoA  (cytosol)

4. 2-Deoxy-D-ribose 1-phosphate 1,5-phosphomutase, EC 5.4.2.7
   deoxyribose-1-phosphate ⇌ deoxyribose-5-phosphate  (cytosol)

5. D-Ribose 1,5-phosphomutase, EC 5.4.2.2
   Ribose 1-phosphate ⇌ alpha-D-Ribose 5-phosphate  (cytosol)
   Genes: CP102263_1_3243